RECON1_biomass (MarindeMasLab/22123-computational-precision-medicine-course): Pentose phosphate pathway
Organism: Homo sapiens
13 reactions and 10 genes.
The model file names no subsystems; reactions are grouped by the subsystem or pathway that their identifiers have in BiGG, VMH, KEGG or MetaCyc, so a group may be only a fragment of its pathway.

- D-Glucose 6-phosphate + NAD+ → 6-phospho-D-glucono-1,5-lactone + H+ + NADH in the endoplasmic reticulum. Glucose-6-phosphate dehydrogenase, endoplasmic reticulum (EC 1.1.1.363, 1.1.1.388), encoded by H6PD. Rhea 38215, 38217; KEGG R10520; MetaNetX MNXR99906.
- D-Glucose 6-phosphate + NAD+ ⇌ 6-phospho-D-glucono-1,5-lactone + H+ + NADH in the endoplasmic reticulum. Glucose-6-phosphate dehydrogenase, endoplasmic reticulum (EC 1.1.1.363, 1.1.1.388), encoded by H6PD. Rhea 38215, 38217; KEGG R10520; MetaNetX MNXR99906.
- D-Glucose 6-phosphate + NADP+ ⇌ 6-phospho-D-glucono-1,5-lactone + H+ + NADPH in the endoplasmic reticulum. Glucose 6 phosphate dehydrogenase  endoplasmic reticulum (EC 1.1.1.363, 1.1.1.49), encoded by H6PD. Rhea 15842, 15843; KEGG R00835; MetaNetX MNXR99907.
- 6-phospho-D-glucono-1,5-lactone + H2O → 6-Phospho-D-gluconate + H+ in the endoplasmic reticulum. 6-phosphogluconolactonase, endoplasmic reticulum (EC 3.1.1.31), encoded by H6PD. Rhea 12559, 12556; KEGG R02035; MetaNetX MNXR102539.
- 6-Phospho-D-gluconate + NADP+ → CO2 + NADPH + D-Ribulose 5-phosphate in the endoplasmic reticulum. Phosphogluconate dehydrogenase, endoplasmic reticulum (EC 1.1.1.44, 1.1.1.351), no gene assigned. Rhea 10116, 10117; KEGG R01528; MetaNetX MNXR100389.
- D-Glucose 6-phosphate + NADP+ ⇌ 6-phospho-D-glucono-1,5-lactone + H+ + NADPH in the cytosol. Glucose 6-phosphate dehydrogenase (EC 1.1.1.363, 1.1.1.49), encoded by G6PD. Rhea 15842, 15843; KEGG R00835; MetaNetX MNXR99907.
- 6-phospho-D-glucono-1,5-lactone + H2O → 6-Phospho-D-gluconate + H+ in the cytosol. 6-phosphogluconolactonase (EC 3.1.1.31), encoded by PGLS. Rhea 12559, 12556; KEGG R02035; MetaNetX MNXR102539.
- 6-Phospho-D-gluconate + NADP+ → CO2 + NADPH + D-Ribulose 5-phosphate in the cytosol. Phosphogluconate dehydrogenase (EC 1.1.1.44, 1.1.1.351), encoded by PGD. Rhea 10116, 10117; KEGG R01528; MetaNetX MNXR100389.
- D-Ribulose 5-phosphate ⇌ D-Xylulose 5-phosphate in the cytosol. Ribulose 5-phosphate 3-epimerase (EC 5.1.3.1), encoded by RPE or RPE. Rhea 13677, 13680; KEGG R01529; MetaNetX MNXR104083.
- Alpha-D-Ribose 5-phosphate + D-Xylulose 5-phosphate ⇌ Glyceraldehyde 3-phosphate + Sedoheptulose 7-phosphate in the cytosol. Transketolase (EC 2.2.1.1), encoded by TKTL1 or TKT or TKTL2. MetaNetX MNXR104868.
- Glyceraldehyde 3-phosphate + Sedoheptulose 7-phosphate ⇌ D-Erythrose 4-phosphate + D-Fructose 6-phosphate in the cytosol. Transaldolase (EC 2.2.1.2), encoded by TALDO1. Rhea 17056, 17055; KEGG R01827; MetaNetX MNXR104715.
- D-Erythrose 4-phosphate + D-Xylulose 5-phosphate ⇌ D-Fructose 6-phosphate + Glyceraldehyde 3-phosphate in the cytosol. Transketolase (EC 2.2.1.1), encoded by TKTL2 or TKTL1 or TKT. Rhea 27627, 27628; KEGG R01830; MetaNetX MNXR104869.
- Alpha-D-Ribose 5-phosphate ⇌ D-Ribulose 5-phosphate in the cytosol. Ribose-5-phosphate isomerase (EC 5.3.1.6), encoded by RPIA. MetaNetX MNXR104084.